Histidine metabolism in Enterococcus cecorum SA3
Subsystem of EMBL GEMs Enterococcus cecorum SA3, a genome-scale metabolic model of Enterococcus cecorum SA3. It holds 10 reactions and 11 genes.
The model file names no subsystems; reactions are grouped by the subsystem or pathway that their identifiers have in BiGG, VMH, KEGG or MetaCyc, so a group may be only a fragment of its pathway.

- H2O + N-Formyl-L-glutamate -> Formate + L-Glutamate + 2 H+ in the cytosol. N-Formyl-L-glutamate amidohydrolase (EC 3.5.1.68), no gene assigned.
- L-Glutamate + 3-(Imidazol-4-yl)-2-oxopropyl phosphate -> 2-Oxoglutarate + L-Histidinol phosphate in the cytosol. Histidinol-phosphate transaminase (EC 2.6.1.9), encoded by WP_047242075.1.
- H2O + L-Histidinol phosphate -> L-Histidinol + Phosphate in the cytosol. Histidinol-phosphatase (EC 3.1.3.15), encoded by WP_060470742.1.
- H2O + L-Histidinol + 2 Nicotinamide adenine dinucleotide -> 3 H+ + L-Histidine + 2 Nicotinamide adenine dinucleotide - reduced in the cytosol. Histidinol dehydrogenase (EC 1.1.1.23), encoded by WP_047242076.1.
- 1-(5-Phosphoribosyl)-5-[(5-phosphoribosylamino)methylideneamino]imidazole-4-carboxamide <-> 5-[(5-phospho-1-deoxyribulos-1-ylamino)methylideneamino]-1-(5-phosphoribosyl)imidazole-4-carboxamide in the cytosol. 1-(5-phosphoribosyl)-5-[(5-phosphoribosylamino)methylideneamino)imidazole-4-carboxamide isomerase (EC 5.3.1.16), encoded by WP_047242072.1.
- L-Glutamine + 5-[(5-phospho-1-deoxyribulos-1-ylamino)methylideneamino]-1-(5-phosphoribosyl)imidazole-4-carboxamide -> 5-Amino-1-(5-Phospho-D-ribosyl)imidazole-4-carboxamide + D-erythro-1-(Imidazol-4-yl)glycerol 3-phosphate + L-Glutamate + H+ in the cytosol. Imidazole-glycerol-3-phosphate synthase (EC 4.1.3.-), encoded by WP_047242071.1 or (WP_047242071.1 and WP_047242073.1).
- D-erythro-1-(Imidazol-4-yl)glycerol 3-phosphate -> H2O + 3-(Imidazol-4-yl)-2-oxopropyl phosphate in the cytosol. Imidazoleglycerol-phosphate dehydratase (EC 4.2.1.19), encoded by WP_047242074.1.
- ATP + Alpha-D-Ribose 5-phosphate <-> AMP + H+ + 5-Phospho-alpha-D-ribose 1-diphosphate in the cytosol. Phosphoribosylpyrophosphate synthetase (EC 2.7.6.1), encoded by DQL78_RS11180 [WP_016250674_1] or WP_047242159.1.
- ATP + 5-Phospho-alpha-D-ribose 1-diphosphate -> Diphosphate + 1-(5-Phosphoribosyl)-ATP in the cytosol. ATP phosphoribosyltransferase (EC 2.4.2.17), encoded by WP_047242077.1.
- H2O + 1-(5-Phosphoribosyl)-ATP -> H+ + Diphosphate + 1-(5-Phosphoribosyl)-AMP in the cytosol. Phosphoribosyl-ATP pyrophosphatase (EC 3.6.1.31), encoded by WP_047242070.1.

Genes: WP_047242077.1, WP_047242076.1, WP_060470742.1, WP_047242075.1, WP_047242071.1, WP_047242073.1, WP_047242074.1, WP_047242070.1, WP_047242072.1, DQL78_RS11180, WP_047242159.1